Pathway: Fructose and mannose metabolism - Sulfitobacter sp. CB2047
KEGG pathway sulb00051
Organism: Sulfitobacter sp. CB2047 (Prokaryotes > Bacteria > Alphaproteobacteria > Sulfitobacter)
Genes are placed on KEGG's reference pathway by orthology. The organism may not use every step.
Only part of this genome's gene assignments is listed here.
Class: Metabolism > Carbohydrate metabolism

GDP-Man biosynthesis, Fru-6P => GDP-Man (module M01000, complete in this genome):
Step 1: D-Fructose 6-phosphate <=> D-Mannose 6-phosphate. D-Mannose 6-phosphate <=> D-Fructose 6-phosphate (R00772, EC 5.3.1.8). Catalysed by mannose-1-phosphate guanylyltransferase / mannose-6-phosphate isomerase: IV89_000752.
Step 2: D-Mannose 6-phosphate <=> D-Mannose 1-phosphate (R01818, EC 5.4.2.8). Catalysed by phosphomannomutase / phosphoglucomutase: IV89_000755.
Step 3: D-Mannose 1-phosphate => GDP-mannose. GTP + D-Mannose 1-phosphate <=> Diphosphate + GDP-mannose (R00885, EC 2.7.7.13). Catalysed by mannose-1-phosphate guanylyltransferase / mannose-6-phosphate isomerase: IV89_000752.

Further reactions:
GDP-mannose => GDP-4-dehydro-6-deoxy-D-mannose. GDP-mannose <=> GDP-4-dehydro-6-deoxy-D-mannose + H2O (R00888, EC 4.2.1.47). Catalysed by GDPmannose 4,6-dehydratase: gmd (IV89_000754).
D-Fructose => D-Fructose 6-phosphate. ATP + D-Fructose <=> ADP + D-Fructose 6-phosphate (R00760, EC 2.7.1.4). Catalysed by fructokinase: IV89_001873.
D-Fructose 1,6-bisphosphate => D-Fructose 6-phosphate. D-Fructose 1,6-bisphosphate + H2O <=> D-Fructose 6-phosphate + Orthophosphate (R00762, EC 3.1.3.11). Catalysed by fructose-1,6-bisphosphatase I: IV89_002240.
D-Fructose 1,6-bisphosphate <=> D-Glyceraldehyde 3-phosphate. D-Fructose 1,6-bisphosphate <=> Glycerone phosphate + D-Glyceraldehyde 3-phosphate (R01068, EC 4.1.2.13). Catalysed by fructose-bisphosphate aldolase, class I: IV89_001679.
D-Glyceraldehyde 3-phosphate <=> Glycerone phosphate (R01015, EC 5.3.1.1). Catalysed by triosephosphate isomerase (TIM): IV89_002045.
D-Fructose 1-phosphate <=> Glycerone phosphate + D-Glyceraldehyde (R02568, EC 4.1.2.13). Catalysed by fructose-bisphosphate aldolase, class I: IV89_001679.
D-Mannose => D-Mannose 6-phosphate. Protein N(pi)-phospho-L-histidine + D-Mannose <=> Protein histidine + D-Mannose 6-phosphate (R02630, EC 2.7.1.191). Catalysed by mannose PTS system EIIA component: IV89_000847.
alpha-D-Glucose <=> D-Fructose (R00878, EC 5.3.1.5). Catalysed by xylose isomerase: xylA (IV89_000387).

Modules complete in this genome:
GDP-Man biosynthesis, Fru-6P => GDP-Man (M01000)
